One subsystem of filtered-Reactions.tbl (DriesClose/Validation-PaRMMoSaHN), a genome-scale metabolic model of an organism or community that the file does not name: 19 reactions and 2 genes.

1. Succinyl-CoA:acetyl-CoA C-acyltransferase, EC 2.3.1.9, 2.3.1.16
   CoA + 3-Oxoadipyl-CoA -> Acetyl-CoA + Succinyl-CoA  (cytosol)
   Genes: MAHDIM_08525 or MAHDIM_10125
   KEGG R00829; MetaNetX MNXR94967

2. acetyl-CoA:propanoyl-CoA 2-C-acetyltransferase, EC 2.3.1.9, 2.3.1.16
   Acetyl-CoA + Propionyl-CoA <-> CoA + 2-Methylacetoacetyl-CoA  (cytosol)
   Genes: MAHDIM_08525 or MAHDIM_10125
   KEGG R00927; MetaNetX MNXR95195

3. butanoyl-CoA:acetyl-CoA C-butanoyltransferase, EC 2.3.1.9, 2.3.1.16
   Acetyl-CoA + Butyryl-CoA <-> CoA + 3-Oxohexanoyl-CoA  (cytosol)
   Genes: MAHDIM_08525 or MAHDIM_10125
   KEGG R01177; MetaNetX MNXR95196

4. Octanoyl-CoA:acetyl-CoA C-acyltransferase, EC 2.3.1.9, 2.3.1.16
   Acetyl-CoA + Octanoyl-CoA <-> CoA + 3-Oxodecanoyl-CoA  (cytosol)
   Genes: MAHDIM_08525 or MAHDIM_10125
   KEGG R03778; MetaNetX MNXR95198

5. myristoyl-CoA:acetylCoA C-myristoyltransferase, EC 2.3.1.9, 2.3.1.16
   Acetyl-CoA + Myristoyl-CoA <-> CoA + 3-Oxopalmitoyl-CoA  (cytosol)
   Genes: MAHDIM_08525 or MAHDIM_10125
   KEGG R03991; MetaNetX MNXR95203

6. Decanoyl-CoA:acetyl-CoA C-acyltransferase, EC 2.3.1.9, 2.3.1.16
   Acetyl-CoA + Decanoyl-CoA <-> CoA + 3-Oxododecanoyl-CoA  (cytosol)
   Genes: MAHDIM_08525 or MAHDIM_10125
   KEGG R04742; MetaNetX MNXR95200

7. Hexanoyl-CoA:acetyl-CoA C-acyltransferase, EC 2.3.1.9, 2.3.1.16
   Acetyl-CoA + Hexanoyl-CoA <-> CoA + 3-Oxooctanoyl-CoA  (cytosol)
   Genes: MAHDIM_08525 or MAHDIM_10125
   KEGG R04747; MetaNetX MNXR109092

8. rxn03796, EC 2.3.1.9, 2.3.1.16
   CoA + Benzoyl acetyl-CoA <-> H+ + Acetyl-CoA + Benzoyl-CoA  (cytosol)
   Genes: MAHDIM_08525 or MAHDIM_10125
   KEGG R05506; MetaNetX MNXR109642

9. Acyl-CoA:acetyl-CoA C-acyltransferase, EC 2.3.1.9, 2.3.1.16
   Acetyl-CoA + Acyl-CoA <-> CoA + 3-Oxoacyl-CoA  (cytosol)
   Genes: MAHDIM_08525 or MAHDIM_10125
   KEGG R00391; MetaNetX MNXR100928

10. Lauroyl-CoA:acetyl-CoA C-acyltransferase, EC 2.3.1.9, 2.3.1.16
   Acetyl-CoA + Lauroyl-CoA <-> CoA + 3-Oxotetradecanoyl-CoA  (cytosol)
   Genes: MAHDIM_08525 or MAHDIM_10125
   KEGG R03858; MetaNetX MNXR95201

11. rxn07681, EC 2.3.1.9, 2.3.1.16
   Acetyl-CoA + OPC6-CoA <-> CoA + 3-Oxo-OPC8-CoA  (cytosol)
   Genes: MAHDIM_08525 or MAHDIM_10125
   KEGG R07891; MetaNetX MNXR111474

12. rxn07685, EC 2.3.1.9, 2.3.1.16
   Acetyl-CoA + OPC4-CoA <-> CoA + 3-Oxo-OPC6-CoA  (cytosol)
   Genes: MAHDIM_08525 or MAHDIM_10125
   KEGG R07895; MetaNetX MNXR111478

13. rxn07689, EC 2.3.1.9, 2.3.1.16
   Acetyl-CoA + (+)-7-Isojasmonic acid CoA <-> CoA + 3-Oxo-OPC4-CoA  (cytosol)
   Genes: MAHDIM_08525 or MAHDIM_10125
   KEGG R07899; MetaNetX MNXR111482

14. rxn07727, EC 2.3.1.9, 2.3.1.16
   Acetyl-CoA + (4Z,7Z,10Z,13Z,16Z,19Z)-Docosahexaenoyl-CoA <-> CoA + (6Z,9Z,12Z,15Z,18Z,21Z)-3-Oxotetracosahexa-6,9,12,15,18,21-enoyl-CoA  (cytosol)
   Genes: MAHDIM_08525 or MAHDIM_10125
   KEGG R07937; MetaNetX MNXR111520

15. rxn07743, EC 2.3.1.9, 2.3.1.16
   Acetyl-CoA + (4Z,7Z,10Z,13Z,16Z)-Docosapentaenoyl-CoA <-> CoA + (6Z,9Z,12Z,15Z,18Z)-3-Oxotetracosapenta-6,9,12,15,18-enoyl-CoA  (cytosol)
   Genes: MAHDIM_08525 or MAHDIM_10125
   KEGG R07953; MetaNetX MNXR111536

16. 7-methyl-3-oxo-6-octenoyl-CoA:acetyl-CoA C-acyltransferase, EC 2.3.1.9, 2.3.1.16
   CoA + 7-Methyl-3-oxo-6-octenoyl-CoA <-> Acetyl-CoA + 5-Methylhex-4-enoyl-CoA  (cytosol)
   Genes: MAHDIM_08525 or MAHDIM_10125
   KEGG R08091; MetaNetX MNXR111670

17. 3-methylcrotonyl-CoA:acetyl-CoA C-acyltransferase, EC 2.3.1.9, 2.3.1.16
   CoA + 5-Methyl-3-oxo-4-hexenoyl-CoA <-> H+ + Acetyl-CoA + Dimethylacryloyl-CoA  (cytosol)
   Genes: MAHDIM_08525 or MAHDIM_10125
   KEGG R08095; MetaNetX MNXR111674

18. acetyl-CoA C-acyltransferase, putative / 3-ketoacyl-CoA thiolase, putative, EC 2.3.1.9, 2.3.1.16
   CoA + 3alpha,7alpha-Dihydroxy-5beta-24-oxocholestanoyl-CoA -> Propionyl-CoA + Chenodeoxyglycocholoyl-CoA  (cytosol)
   Genes: MAHDIM_08525 or MAHDIM_10125

19. 3-ketoacyl-CoA thiolase, EC 2.3.1.9, 2.3.1.16
   CoA + 3-Oxostearoyl-CoA -> H+ + Acetyl-CoA + Palmitoyl-CoA  (cytosol)
   Genes: MAHDIM_08525 or MAHDIM_10125

Genes: MAHDIM_08525, MAHDIM_10125

Subsystem: 10-trans-heptadecenoyl-CoA degradation (reductase-dependent, yeast)